Organism: Homo sapiens
Category: Metabolite Pathway / Metabolic

## Summary
A triglyceride (TG, triacylglycerol, TAG, or triacylglyceride) is an ester derived from glycerol and three fatty acids. Triglycerides are the main constituents of body fat in humans and other animals, as well as vegetable fat. They are also present in the blood to enable the bidirectional transference of adipose fat and blood glucose from the liver, and are a major component of human skin oils. (Wikipedia) De novo biosynthesis of triglycerides is also known as the phosphatidic acid pathway, and it is mainly associated with the liver and adipose tissue. All membrane-localized enzymes are coloured dark green in the image. First, dihydroxyacetone phosphate (or glycerone phosphate) from glycolysis is used by the cytosolic enzyme glycerol-3-phosphate dehydrogenase [NAD(+)] to synthesize sn-glycerol 3-phosphate. Second, the mitochondrial outer membrane enzyme glycerol-3-phosphate acyltransferase esterifies an acyl-group to the sn-1 position of sn-glycerol 3-phosphate to form 1-acyl-sn-glycerol 3-phosphate (lysophosphatidic acid or LPA). The next three steps are localized to the endoplasmic reticulum membrane. The enzyme 1-acyl-sn-glycerol-3-phosphate acyltransferase converts LPA into phosphatidic acid (1,2-diacyl-sn-glycerol 3-phosphate) by esterifying an acyl-group to the sn-2 position of the glycerol backbone. Next, magnesium-dependent phosphatidate phosphatase catalyzes the conversion of phosphatidic acid into diacylglycerol. Last, the enzyme diacylglycerol O-acyltransferase synthesizes triacylglycerol from diacylglycerol and a fatty acyl-CoA.

## Proteins
Glycerol-3-phosphate acyltransferase 1, mitochondrial (GPAM, Q9HCL2); Glycerol-3-phosphate dehydrogenase [NAD(+)], cytoplasmic (GPD1, P21695); 1-acyl-sn-glycerol-3-phosphate acyltransferase alpha (AGPAT1, Q99943); Diacylglycerol O-acyltransferase 1 (DGAT1, O75907); Phosphatidate phosphatase LPIN1 (LPIN1, Q14693)

## Metabolites
Coenzyme A; DG(20:0/8:0/0:0); Dihydroxyacetone phosphate; Eicosanoyl-CoA; Glycerol 3-phosphate; Hydrogen Ion; LPA(20:0/0:0); NAD; NADH; Octanoyl-CoA; PA(20:0/8:0); Palmityl-CoA; Phosphate; TG(20:0/8:0/16:0); Water

## Steps
1. NADH + Dihydroxyacetone phosphate + Hydrogen Ion => NAD + Glycerol 3-phosphate; catalyst: Glycerol-3-phosphate dehydrogenase [NAD(+)], cytoplasmic (GPD1)
2. Eicosanoyl-CoA + Glycerol 3-phosphate => Coenzyme A + LPA(20:0/0:0); catalyst: Glycerol-3-phosphate acyltransferase 1, mitochondrial (GPAM)
3. LPA(20:0/0:0) + Octanoyl-CoA => Coenzyme A + PA(20:0/8:0); catalyst: 1-acyl-sn-glycerol-3-phosphate acyltransferase alpha (AGPAT1)
4. Water + PA(20:0/8:0) => DG(20:0/8:0/0:0) + Phosphate; catalyst: Phosphatidate phosphatase LPIN1 (LPIN1)
5. Palmityl-CoA + DG(20:0/8:0/0:0) => Coenzyme A + TG(20:0/8:0/16:0); catalyst: Diacylglycerol O-acyltransferase 1 (DGAT1)

## Linked pathways
Glycolysis via Dihydroxyacetone phosphate

## References
PMID 18238778, PMID 21873652, PMID 16214399, PMID 8944226, PMID 24549054, PMID 7772607, PMID 14702039, PMID 17974005

Pathway: De Novo Triacylglycerol Biosynthesis TG(20:0/8:0/16:0) (SMP0026185, PW027060)